Generated by homology with MetaCyc database (JunGeng/Microbiota-D3): coenzyme A biosynthesis I (prokaryotic)
Organism: Dorea longicatena DSM 13814
3 reactions and 2 genes.

1. phosphopantothenoylcysteine synthetase, EC 6.3.2.5
   (R)-4'-phosphopantothenate + CTP + L-cysteine -> CMP + diphosphate + H+ + (R)-4'-phosphopantothenoyl-L-cysteine  (system)
   Genes: coaBC

2. phosphopantothenoylcysteine decarboxylase;4'-phosphopantothenoylcysteine decarboxylase, EC 4.1.1.36
   H+ + (R)-4'-phosphopantothenoyl-L-cysteine -> CO2 + 4'-phosphopantetheine  (system)
   Genes: coaBC

3. 4'-phosphopantetheine adenylyltransferase;pantetheine-phosphate adenylyltransferase;4'-phosphopantotheine adenylyltransferase, EC 2.7.7.3
   ATP + 4'-phosphopantetheine + H+ -> 3'-dephospho-CoA + diphosphate  (system)
   Genes: coaD